EhellemATCC50504 (maureencarey/paradigm): Glycolysis / Gluconeogenesis
Organism: an organism or community that the file does not name
12 reactions and 12 genes.
The model file names no subsystems; reactions are grouped by the subsystem or pathway that their identifiers have in BiGG, VMH, KEGG or MetaCyc, so a group may be only a fragment of its pathway.

- Dihydroxyacetone phosphate -> Glyceraldehyde 3-phosphate in the cytosol. Triose-phosphate isomerase (EC 5.3.1.1), encoded by EHEL_050360-t26_1-p1 or EHEL_110110-t26_1-p1.
- Glyceraldehyde 3-phosphate + NAD+ + Phosphate -> 3-Phospho-D-glyceroyl phosphate + H+ + NADH in the cytosol. Glyceraldehyde-3-phosphate dehydrogenase (EC 1.2.1.12, 1.2.1.59), encoded by EHEL_070770-t26_1-p1.
- 3-Phospho-D-glyceroyl phosphate -> 2 3 Disphospho D glycerate + H+ in the cytosol. Diphosphoglyceromutase (EC 5.4.2.4), encoded by EHEL_101070-t26_1-p1.
- D-Glycerate 2-phosphate -> H2O + Phosphoenolpyruvate in the cytosol. Enolase (EC 4.2.1.11), encoded by EHEL_101720-t26_1-p1.
- ADP + H+ + Phosphoenolpyruvate -> ATP + Pyruvate in the cytosol. Pyruvate kinase (EC 2.7.1.40), encoded by EHEL_090610-t26_1-p1.
- CoA + NAD+ + Pyruvate -> Acetyl-CoA + CO2 + NADH in the cytosol. Pyruvate dehydrogenase (EC 1.2.4.1, 1.8.1.4, 1.2.1.51, 2.3.1.12), encoded by (EHEL_041090-t26_1-p1 and EHEL_091030-t26_1-p1) or EHEL_041090-t26_1-p1.
- D-Glycerate 2-phosphate -> 3-Phospho-D-glycerate in the cytosol. Phosphoglycerate mutase (EC 5.4.2.11, 5.4.2.12, 5.4.2.1), encoded by EHEL_101070-t26_1-p1.
- 3-Phospho-D-glycerate + ATP -> 3-Phospho-D-glyceroyl phosphate + ADP in the cytosol. Phosphoglycerate kinase (EC 2.7.2.3), encoded by EHEL_050360-t26_1-p1.
- Ethanol + NADP+ -> Acetaldehyde + H+ + NADPH in the cytosol. Alcohol dehydrogenase (ethanol, NADP) (EC 1.1.1.71, 1.1.1.2), encoded by EHEL_010850-t26_1-p1.
- D-Glucose 1-phosphate -> Alpha-D-glucose 6 phosphate in the cytosol. Phosphoglucomutase (EC 5.4.2.2, 5.4.2.5), encoded by EHEL_030240-t26_1-p1.
- D-Glucose 6-phosphate -> D-Fructose 6-phosphate in the cytosol. Glucose-6-phosphate isomerase (EC 5.3.1.9), encoded by EHEL_050730-t26_1-p1.
- ATP + D-Fructose 6-phosphate -> ADP + D-Fructose 1,6-bisphosphate + H+ in the cytosol. Phosphofructokinase (EC 2.7.1.11), encoded by (EHEL_030590-t26_1-p1 and EHEL_030590-t26_1-p1) or EHEL_030590-t26_1-p1.